# Vancomycin resistance - Clostridium beijerinckii ATCC 35702
KEGG pathway cbz01502
Organism: Clostridium beijerinckii ATCC 35702 (Prokaryotes > Bacteria > Clostridia > Clostridium)
The steps and any description are KEGG's general ones. This genome's genes are matched to them by orthology.
Class: Human Diseases > Drug resistance: antimicrobial

## Interactions and regulation (reference wiring, genes placed by orthology)
Key: -> activation, -| inhibition, => induced expression, =| repressed expression, --- binding, -+- dissociation, ..> indirect effect, -/- lost interaction, ... state change.
Vancomycin is linked to Cbs_1732 [vanSB] group (Cbs_1732 [vanSB], Cbs_2399 [vanSB], Cbs_4102 [vanSB], Cbs_2250 [vanSC]) (relation type not given)
Cbs_1732 [vanSB] group -> Cbs_0589 [vanRC] group (Cbs_0589 [vanRC], Cbs_2117 [vanRC], Cbs_2249 [vanRC], Cbs_3775 [vanRC]) (phosphorylation)
Cbs_0589 [vanRC] group => Cbs_3664 [vanY]

## Genes
Cbs_1732: integral membrane sensor signal transduction histidine kinase [K18345; EC 2.7.13.3]
Cbs_2399: integral membrane sensor signal transduction histidine kinase [K18345; EC 2.7.13.3]
Cbs_4102: integral membrane sensor signal transduction histidine kinase [K18345; EC 2.7.13.3]
Cbs_2250: histidine kinase [K18350; EC 2.7.13.3]
Cbs_0589: two component transcriptional regulator [K18349]
Cbs_2117: two component transcriptional regulator [K18349]
Cbs_2249: two component transcriptional regulator [K18349]
Cbs_3775: two component transcriptional regulator [K18349]
ddl (Cbs_0581): D-alanine--D-alanine ligase [K01921; EC 6.3.2.4]
Cbs_2758: alanine racemase [K01775; EC 5.1.1.1]
alr (Cbs_4113): alanine racemase [K01775; EC 5.1.1.1]
Cbs_1581: UDP-N-acetylmuramoylalanyl-D-glutamyl-2,6-diaminopimelate--D-alanyl-D-alanyl ligase [K01929; EC 6.3.2.10]
mraY (Cbs_1582): phospho-N-acetylmuramoyl-pentapeptide-transferase [K01000; EC 2.7.8.13]
murG (Cbs_4320): undecaprenyldiphospho-muramoylpentapeptide beta-N-acetylglucosaminyltransferase [K02563; EC 2.4.1.227]
Cbs_3664: peptidase M15B and M15C, D,D-carboxypeptidase VanY/endolysin [K07260; EC 3.4.17.14]
